One subsystem of Recon 2.2 (macsbio/efmviz), a genome-scale metabolic model of an organism or community that the file does not name: 108 reactions and 22 genes.

1. RE2048, EC 1.13.11.34
   15(R)-Hydroxy-(5Z,8Z,11Z,13E)-eicosatetraenoate -> 5(S),6(S)-epoxy-15(R)-hydroxyeicosatetraenoate  (nucleus)
   Genes: HGNC:435

2. RE2048, EC 1.13.11.34
   15(R)-Hydroxy-(5Z,8Z,11Z,13E)-eicosatetraenoate -> 5(S),6(S)-epoxy-15(R)-hydroxyeicosatetraenoate  (endoplasmic reticulum)

3. RE1952, EC 3.3.2.9
   5(S),6(S)-epoxy-15(R)-hydroxyeicosatetraenoate -> 15-epi-lipoxin A4  (endoplasmic reticulum)
   Genes: HGNC:3401

4. RE1952, EC 3.3.2.9
   15-epi-lipoxin A4 -> 5(S),6(S)-epoxy-15(R)-hydroxyeicosatetraenoate  (endoplasmic reticulum)
   Genes: HGNC:3401

5. RE1956, EC 3.3.2.9
   5(S),6(S)-epoxy-15(R)-hydroxyeicosatetraenoate -> 15-epi-lipoxin B4  (endoplasmic reticulum)
   Genes: HGNC:3401

6. RE1956, EC 3.3.2.9
   15-epi-lipoxin B4 -> 5(S),6(S)-epoxy-15(R)-hydroxyeicosatetraenoate  (endoplasmic reticulum)
   Genes: HGNC:3401

7. RE3033, EC 1.13.11.34
   15(S)-HPETE(1-) -> 5(S),6(S)-epoxy-15(S)-hydroxy-7E,9E,11Z,13E-eicosatetraenoic acid anion  (endoplasmic reticulum)

8. RE3038, EC 3.3.2.9
   5(S),6(S)-epoxy-15(S)-hydroxy-7E,9E,11Z,13E-eicosatetraenoic acid anion -> lipoxin B4  (endoplasmic reticulum)
   Genes: HGNC:3401

9. RE3038, EC 3.3.2.9
   lipoxin B4 -> 5(S),6(S)-epoxy-15(S)-hydroxy-7E,9E,11Z,13E-eicosatetraenoic acid anion  (endoplasmic reticulum)
   Genes: HGNC:3401

10. RE3040, EC 3.3.2.9
   5(S),6(S)-epoxy-15(S)-hydroxy-7E,9E,11Z,13E-eicosatetraenoic acid anion -> lipoxin A4  (endoplasmic reticulum)
   Genes: HGNC:3401

11. RE3040, EC 3.3.2.9
   lipoxin A4 -> 5(S),6(S)-epoxy-15(S)-hydroxy-7E,9E,11Z,13E-eicosatetraenoic acid anion  (endoplasmic reticulum)
   Genes: HGNC:3401

12. RE3041, EC 1.13.11.34
   leukotriene A4(1-) -> 5(S),6(S)-epoxy-15(S)-hydroxy-7E,9E,11Z,13E-eicosatetraenoic acid anion  (cytoplasm)
   Genes: HGNC:429

13. RE3038, EC 3.3.2.9
   5(S),6(S)-epoxy-15(S)-hydroxy-7E,9E,11Z,13E-eicosatetraenoic acid anion -> lipoxin B4  (cytoplasm)
   Genes: HGNC:3402

14. RE3038, EC 3.3.2.9
   lipoxin B4 -> 5(S),6(S)-epoxy-15(S)-hydroxy-7E,9E,11Z,13E-eicosatetraenoic acid anion  (cytoplasm)
   Genes: HGNC:3402

15. RE3040, EC 3.3.2.9
   5(S),6(S)-epoxy-15(S)-hydroxy-7E,9E,11Z,13E-eicosatetraenoic acid anion -> lipoxin A4  (cytoplasm)
   Genes: HGNC:3402

16. RE3040, EC 3.3.2.9
   lipoxin A4 -> 5(S),6(S)-epoxy-15(S)-hydroxy-7E,9E,11Z,13E-eicosatetraenoic acid anion  (cytoplasm)
   Genes: HGNC:3402

17. RE3041, EC 1.13.11.34
   leukotriene A4(1-) -> 5(S),6(S)-epoxy-15(S)-hydroxy-7E,9E,11Z,13E-eicosatetraenoic acid anion  (nucleus)
   Genes: HGNC:435

18. RE3038, EC 3.3.2.9
   5(S),6(S)-epoxy-15(S)-hydroxy-7E,9E,11Z,13E-eicosatetraenoic acid anion -> lipoxin B4  (nucleus)

19. RE3038, EC 3.3.2.9
   lipoxin B4 -> 5(S),6(S)-epoxy-15(S)-hydroxy-7E,9E,11Z,13E-eicosatetraenoic acid anion  (nucleus)

20. RE3286, EC 1.14.14.1
   arachidonate -> 5,6-EET  (endoplasmic reticulum)
   Genes: (HGNC:17449 and HGNC:9208) or (HGNC:2593 and HGNC:9208)

21. RE3287, EC 1.14.14.1
   arachidonate -> 11,12-EET  (endoplasmic reticulum)
   Genes: (HGNC:2593 and HGNC:9208) or (HGNC:2595 and HGNC:9208) or (HGNC:2615 and HGNC:9208) or (HGNC:2631 and HGNC:9208) or (HGNC:2652 and HGNC:9208)

22. RE3288, EC 1.14.14.1
   arachidonate -> 8,9-EET  (endoplasmic reticulum)
   Genes: (HGNC:2593 and HGNC:9208) or (HGNC:2595 and HGNC:9208) or (HGNC:2615 and HGNC:9208) or (HGNC:2631 and HGNC:9208) or (HGNC:2652 and HGNC:9208)

23. RE3289, EC 1.14.14.1
   arachidonate -> 14,15-EET  (endoplasmic reticulum)
   Genes: (HGNC:17449 and HGNC:9208) or (HGNC:2593 and HGNC:9208) or (HGNC:2595 and HGNC:9208) or (HGNC:2615 and HGNC:9208) or (HGNC:2631 and HGNC:9208) or (HGNC:2652 and HGNC:9208)

24. RE3474, EC 1.14.13.30
   5(S)-HETE -> 20-hydroxy-5S-HETE  (endoplasmic reticulum)
   Genes: (HGNC:2615 and HGNC:9208) or (HGNC:2646 and HGNC:9208)

25. RE3475, EC 1.13.11.34
   2 5(S)-HETE -> 2 5,15-DiHETE  (nucleus)
   Genes: HGNC:435

26. RE3513, EC 1.13.11.34
   2 12-hydroxyeicosatetraenoate -> 2 leukotriene B4(1-)  (cytoplasm)

27. RE3470, EC 1.1.1.184
   leukotriene B4(1-) -> 5-oxo-12(S)-hydroxy-eicosa-6E,8Z,10E,14Z-tetraenoate  (cytoplasm)
   Genes: HGNC:1548 or HGNC:1549

28. RE3469
   5-oxo-12(S)-hydroxy-eicosa-6E,8Z,10E,14Z-tetraenoate -> 5-oxo-6-trans-leukotriene B4  (cytoplasm)

29. RE3469
   5-oxo-6-trans-leukotriene B4 -> 5-oxo-12(S)-hydroxy-eicosa-6E,8Z,10E,14Z-tetraenoate  (cytoplasm)

30. RE3470, EC 1.1.1.184
   5-oxo-12(S)-hydroxy-eicosa-6E,8Z,10E,14Z-tetraenoate -> leukotriene B4(1-)  (cytoplasm)
   Genes: HGNC:1548 or HGNC:1549

31. RE3514, EC 1.14.13.30
   leukotriene B4(1-) -> 20-hydroxy-leukotriene B4  (cytoplasm)

32. RE3513, EC 1.13.11.34
   2 12-hydroxyeicosatetraenoate -> 2 leukotriene B4(1-)  (nucleus)
   Genes: HGNC:435

33. RE3513, EC 1.13.11.34
   2 12-hydroxyeicosatetraenoate -> 2 leukotriene B4(1-)  (endoplasmic reticulum)

34. RE3514, EC 1.14.13.30
   leukotriene B4(1-) -> 20-hydroxy-leukotriene B4  (endoplasmic reticulum)
   Genes: (HGNC:2615 and HGNC:9208) or (HGNC:2646 and HGNC:9208)

35. RE3522, EC 1.14.13.30
   12-hydroxyeicosatetraenoate -> 12,20-DiHETE  (cytoplasm)

36. RE3522, EC 1.14.13.30
   12-hydroxyeicosatetraenoate -> 12,20-DiHETE  (endoplasmic reticulum)
   Genes: (HGNC:2615 and HGNC:9208) or (HGNC:2646 and HGNC:9208) or (HGNC:26820 and HGNC:9208)

37. RE3525, EC 1.13.11.31
   2 5(S)-HETE -> 2 leukotriene B4(1-)  (nucleus)

38. RE3525, EC 1.13.11.31
   2 5(S)-HETE -> 2 leukotriene B4(1-)  (endoplasmic reticulum)

39. RE1952, EC 3.3.2.9
   5(S),6(S)-epoxy-15(R)-hydroxyeicosatetraenoate -> 15-epi-lipoxin A4  (cytoplasm)
   Genes: HGNC:3402

40. RE1952, EC 3.3.2.9
   15-epi-lipoxin A4 -> 5(S),6(S)-epoxy-15(R)-hydroxyeicosatetraenoate  (cytoplasm)
   Genes: HGNC:3402

41. RE1956, EC 3.3.2.9
   5(S),6(S)-epoxy-15(R)-hydroxyeicosatetraenoate -> 15-epi-lipoxin B4  (cytoplasm)
   Genes: HGNC:3402

42. RE1956, EC 3.3.2.9
   15-epi-lipoxin B4 -> 5(S),6(S)-epoxy-15(R)-hydroxyeicosatetraenoate  (cytoplasm)
   Genes: HGNC:3402

43. RE1952, EC 3.3.2.9
   5(S),6(S)-epoxy-15(R)-hydroxyeicosatetraenoate -> 15-epi-lipoxin A4  (peroxisome)
   Genes: HGNC:3402

44. RE1952, EC 3.3.2.9
   15-epi-lipoxin A4 -> 5(S),6(S)-epoxy-15(R)-hydroxyeicosatetraenoate  (peroxisome)
   Genes: HGNC:3402

45. RE1956, EC 3.3.2.9
   5(S),6(S)-epoxy-15(R)-hydroxyeicosatetraenoate -> 15-epi-lipoxin B4  (peroxisome)
   Genes: HGNC:3402

46. RE1956, EC 3.3.2.9
   15-epi-lipoxin B4 -> 5(S),6(S)-epoxy-15(R)-hydroxyeicosatetraenoate  (peroxisome)
   Genes: HGNC:3402

47. RE1954
   15-oxo-lipoxin A4 -> 13,14-dihydro-15-oxo-lipoxin A4  (cytoplasm)

48. RE1954
   13,14-dihydro-15-oxo-lipoxin A4 -> 15-oxo-lipoxin A4  (cytoplasm)

49. RE2563
   2-arachidonoylglycerol -> arachidonate + glycerol  (cytoplasm)

50. RE3286, EC 1.14.14.1
   arachidonate -> 5,6-EET  (cytoplasm)

51. RE3287, EC 1.14.14.1
   arachidonate -> 11,12-EET  (cytoplasm)

52. RE3288, EC 1.14.14.1
   arachidonate -> 8,9-EET  (cytoplasm)

53. RE3289, EC 1.14.14.1
   arachidonate -> 14,15-EET  (cytoplasm)

54. RE2563
   arachidonate + glycerol -> 2-arachidonoylglycerol  (cytoplasm)

55. RE3033, EC 1.13.11.34
   15(S)-HPETE(1-) -> 5(S),6(S)-epoxy-15(S)-hydroxy-7E,9E,11Z,13E-eicosatetraenoic acid anion  (cytoplasm)

56. RE3033, EC 1.13.11.34
   15(S)-HPETE(1-) -> 5(S),6(S)-epoxy-15(S)-hydroxy-7E,9E,11Z,13E-eicosatetraenoic acid anion  (nucleus)
   Genes: HGNC:435

57. RE3036, EC 1.13.11.31
   15(S)-HPETE(1-) -> 14,15-DiHETE  (cytoplasm)

58. RE3044, EC 1.13.11.34
   2 14,15-DiHETE -> 2 lipoxin B4  (cytoplasm)

59. RE3036, EC 1.13.11.31
   14,15-DiHETE -> 15(S)-HPETE(1-)  (cytoplasm)

60. RE3036, EC 1.13.11.31
   15(S)-HPETE(1-) -> 14,15-DiHETE  (nucleus)

61. RE3044, EC 1.13.11.34
   2 14,15-DiHETE -> 2 lipoxin B4  (nucleus)
   Genes: HGNC:435

62. RE3036, EC 1.13.11.31
   14,15-DiHETE -> 15(S)-HPETE(1-)  (nucleus)

63. RE3038, EC 3.3.2.9
   5(S),6(S)-epoxy-15(S)-hydroxy-7E,9E,11Z,13E-eicosatetraenoic acid anion -> lipoxin B4  (peroxisome)
   Genes: HGNC:3402

64. RE3038, EC 3.3.2.9
   lipoxin B4 -> 5(S),6(S)-epoxy-15(S)-hydroxy-7E,9E,11Z,13E-eicosatetraenoic acid anion  (peroxisome)
   Genes: HGNC:3402

65. RE3040, EC 3.3.2.9
   5(S),6(S)-epoxy-15(S)-hydroxy-7E,9E,11Z,13E-eicosatetraenoic acid anion -> lipoxin A4  (peroxisome)
   Genes: HGNC:3402

66. RE3040, EC 3.3.2.9
   lipoxin A4 -> 5(S),6(S)-epoxy-15(S)-hydroxy-7E,9E,11Z,13E-eicosatetraenoic acid anion  (peroxisome)
   Genes: HGNC:3402

67. RE3470, EC 1.1.1.184
   leukotriene B4(1-) -> 5-oxo-12(S)-hydroxy-eicosa-6E,8Z,10E,14Z-tetraenoate  (mitochondrion)
   Genes: HGNC:16985

68. RE3470, EC 1.1.1.184
   5-oxo-12(S)-hydroxy-eicosa-6E,8Z,10E,14Z-tetraenoate -> leukotriene B4(1-)  (mitochondrion)
   Genes: HGNC:16985

69. RE3470, EC 1.1.1.184
   leukotriene B4(1-) -> 5-oxo-12(S)-hydroxy-eicosa-6E,8Z,10E,14Z-tetraenoate  (peroxisome)
   Genes: HGNC:16985

70. RE3470, EC 1.1.1.184
   5-oxo-12(S)-hydroxy-eicosa-6E,8Z,10E,14Z-tetraenoate -> leukotriene B4(1-)  (peroxisome)
   Genes: HGNC:16985

71. RE3474, EC 1.14.13.30
   5(S)-HETE -> 20-hydroxy-5S-HETE  (cytoplasm)

72. RE3475, EC 1.13.11.34
   2 5(S)-HETE -> 2 5,15-DiHETE  (cytoplasm)

73. RE3476, EC 1.1.1.184
   5(S)-HETE -> 5-oxo-(6E,8Z,11Z,14Z)-eicosatetraenoic acid  (cytoplasm)
   Genes: HGNC:1548 or HGNC:1549

74. RE3526, EC 1.13.11.31
   2 5-oxo-(6E,8Z,11Z,14Z)-eicosatetraenoic acid -> 2 5-oxo-12(S)-hydroxy-eicosa-6E,8Z,10E,14Z-tetraenoate  (cytoplasm)
   Genes: HGNC:429

75. RE3476, EC 1.1.1.184
   5-oxo-(6E,8Z,11Z,14Z)-eicosatetraenoic acid -> 5(S)-HETE  (cytoplasm)
   Genes: HGNC:1548 or HGNC:1549

76. RE3525, EC 1.13.11.31
   2 5(S)-HETE -> 2 leukotriene B4(1-)  (cytoplasm)
   Genes: HGNC:429

77. RE3476, EC 1.1.1.184
   5(S)-HETE -> 5-oxo-(6E,8Z,11Z,14Z)-eicosatetraenoic acid  (mitochondrion)
   Genes: HGNC:16985

78. RE3526, EC 1.13.11.31
   2 5-oxo-(6E,8Z,11Z,14Z)-eicosatetraenoic acid -> 2 5-oxo-12(S)-hydroxy-eicosa-6E,8Z,10E,14Z-tetraenoate  (mitochondrion)

79. RE3476, EC 1.1.1.184
   5-oxo-(6E,8Z,11Z,14Z)-eicosatetraenoic acid -> 5(S)-HETE  (mitochondrion)
   Genes: HGNC:16985

80. RE3525, EC 1.13.11.31
   2 5(S)-HETE -> 2 leukotriene B4(1-)  (mitochondrion)

81. RE3476, EC 1.1.1.184
   5(S)-HETE -> 5-oxo-(6E,8Z,11Z,14Z)-eicosatetraenoic acid  (peroxisome)
   Genes: HGNC:16985

82. RE3526, EC 1.13.11.31
   2 5-oxo-(6E,8Z,11Z,14Z)-eicosatetraenoic acid -> 2 5-oxo-12(S)-hydroxy-eicosa-6E,8Z,10E,14Z-tetraenoate  (peroxisome)

83. RE3476, EC 1.1.1.184
   5-oxo-(6E,8Z,11Z,14Z)-eicosatetraenoic acid -> 5(S)-HETE  (peroxisome)
   Genes: HGNC:16985

84. RE3525, EC 1.13.11.31
   2 5(S)-HETE -> 2 leukotriene B4(1-)  (peroxisome)

85. RE3518, EC 1.14.13.30
   (5Z,9E,14Z)-(8xi,11R,12S)-11,12-epoxy-8-hydroxyicosa-5,9,14-trienoate -> 20-OH-hepoxilin A3  (cytoplasm)

86. RE3518, EC 1.14.13.30
   (5Z,9E,14Z)-(8xi,11R,12S)-11,12-epoxy-8-hydroxyicosa-5,9,14-trienoate -> 20-OH-hepoxilin A3  (endoplasmic reticulum)
   Genes: HGNC:2645 or HGNC:2646 or HGNC:26820

87. RE3519, EC 3.3.2.9
   (5Z,9E,14Z)-(8xi,11R,12S)-11,12-epoxy-8-hydroxyicosa-5,9,14-trienoate -> (5Z,9E,12S,14Z)-8,11,12-trihydroxyicosa-5,9,14-trienoate  (cytoplasm)
   Genes: HGNC:3402

88. RE3519, EC 3.3.2.9
   (5Z,9E,12S,14Z)-8,11,12-trihydroxyicosa-5,9,14-trienoate -> (5Z,9E,14Z)-(8xi,11R,12S)-11,12-epoxy-8-hydroxyicosa-5,9,14-trienoate  (cytoplasm)
   Genes: HGNC:3402

89. RE3521, EC 2.5.1.18
   (5Z,9E,14Z)-(8xi,11R,12S)-11,12-epoxy-8-hydroxyicosa-5,9,14-trienoate + glutathionate(1-) -> hepoxilin A3-C  (cytoplasm)

90. RE3521, EC 2.5.1.18
   hepoxilin A3-C -> (5Z,9E,14Z)-(8xi,11R,12S)-11,12-epoxy-8-hydroxyicosa-5,9,14-trienoate + glutathionate(1-)  (cytoplasm)

91. RE3520, EC 1.11.1.9
   (5Z,9E,14Z)-(8xi,11R,12S)-11,12-epoxy-8-hydroxyicosa-5,9,14-trienoate -> 12(S)-HPETE(1-)  (cytoplasm)

92. RE3520, EC 1.11.1.9
   12(S)-HPETE(1-) -> (5Z,9E,14Z)-(8xi,11R,12S)-11,12-epoxy-8-hydroxyicosa-5,9,14-trienoate  (cytoplasm)

93. RE3519, EC 3.3.2.9
   (5Z,9E,14Z)-(8xi,11R,12S)-11,12-epoxy-8-hydroxyicosa-5,9,14-trienoate -> (5Z,9E,12S,14Z)-8,11,12-trihydroxyicosa-5,9,14-trienoate  (endoplasmic reticulum)
   Genes: HGNC:3401

94. RE3519, EC 3.3.2.9
   (5Z,9E,12S,14Z)-8,11,12-trihydroxyicosa-5,9,14-trienoate -> (5Z,9E,14Z)-(8xi,11R,12S)-11,12-epoxy-8-hydroxyicosa-5,9,14-trienoate  (endoplasmic reticulum)
   Genes: HGNC:3401

95. RE3521, EC 2.5.1.18
   (5Z,9E,14Z)-(8xi,11R,12S)-11,12-epoxy-8-hydroxyicosa-5,9,14-trienoate + glutathionate(1-) -> hepoxilin A3-C  (endoplasmic reticulum)
   Genes: HGNC:7061 or HGNC:7063 or HGNC:7064

96. RE3521, EC 2.5.1.18
   hepoxilin A3-C -> (5Z,9E,14Z)-(8xi,11R,12S)-11,12-epoxy-8-hydroxyicosa-5,9,14-trienoate + glutathionate(1-)  (endoplasmic reticulum)
   Genes: HGNC:7061 or HGNC:7063 or HGNC:7064

97. RE3519, EC 3.3.2.9
   (5Z,9E,14Z)-(8xi,11R,12S)-11,12-epoxy-8-hydroxyicosa-5,9,14-trienoate -> (5Z,9E,12S,14Z)-8,11,12-trihydroxyicosa-5,9,14-trienoate  (peroxisome)
   Genes: HGNC:3402

98. RE3519, EC 3.3.2.9
   (5Z,9E,12S,14Z)-8,11,12-trihydroxyicosa-5,9,14-trienoate -> (5Z,9E,14Z)-(8xi,11R,12S)-11,12-epoxy-8-hydroxyicosa-5,9,14-trienoate  (peroxisome)
   Genes: HGNC:3402

99. RE3521, EC 2.5.1.18
   (5Z,9E,14Z)-(8xi,11R,12S)-11,12-epoxy-8-hydroxyicosa-5,9,14-trienoate + glutathionate(1-) -> hepoxilin A3-C  (peroxisome)
   Genes: HGNC:16906

100. RE3521, EC 2.5.1.18
   hepoxilin A3-C -> (5Z,9E,14Z)-(8xi,11R,12S)-11,12-epoxy-8-hydroxyicosa-5,9,14-trienoate + glutathionate(1-)  (peroxisome)
   Genes: HGNC:16906

101. RE3520, EC 1.11.1.9
   12(S)-HPETE(1-) -> (5Z,9E,14Z)-(8xi,11R,12S)-11,12-epoxy-8-hydroxyicosa-5,9,14-trienoate  (extracellular space)

102. RE3520, EC 1.11.1.9
   (5Z,9E,14Z)-(8xi,11R,12S)-11,12-epoxy-8-hydroxyicosa-5,9,14-trienoate -> 12(S)-HPETE(1-)  (extracellular space)

103. RE3520, EC 1.11.1.9
   12(S)-HPETE(1-) -> (5Z,9E,14Z)-(8xi,11R,12S)-11,12-epoxy-8-hydroxyicosa-5,9,14-trienoate  (mitochondrion)

104. RE3521, EC 2.5.1.18
   (5Z,9E,14Z)-(8xi,11R,12S)-11,12-epoxy-8-hydroxyicosa-5,9,14-trienoate + glutathionate(1-) -> hepoxilin A3-C  (mitochondrion)
   Genes: HGNC:16906 or HGNC:4643 or HGNC:7061

105. RE3521, EC 2.5.1.18
   hepoxilin A3-C -> (5Z,9E,14Z)-(8xi,11R,12S)-11,12-epoxy-8-hydroxyicosa-5,9,14-trienoate + glutathionate(1-)  (mitochondrion)
   Genes: HGNC:16906 or HGNC:4643 or HGNC:7061

106. RE3520, EC 1.11.1.9
   (5Z,9E,14Z)-(8xi,11R,12S)-11,12-epoxy-8-hydroxyicosa-5,9,14-trienoate -> 12(S)-HPETE(1-)  (mitochondrion)

107. RE3520, EC 1.11.1.9
   12(S)-HPETE(1-) -> (5Z,9E,14Z)-(8xi,11R,12S)-11,12-epoxy-8-hydroxyicosa-5,9,14-trienoate  (nucleus)

108. RE3520, EC 1.11.1.9
   (5Z,9E,14Z)-(8xi,11R,12S)-11,12-epoxy-8-hydroxyicosa-5,9,14-trienoate -> 12(S)-HPETE(1-)  (nucleus)

Subsystem: Arachidonic acid metabolism